Cell wall biosynthesis in Cellulomonas massiliensis JC225
Subsystem of AGORA2 Cellulomonas massiliensis JC225, a genome-scale metabolic model of Cellulomonas massiliensis JC225, version 2.01. It holds 53 reactions and 15 genes.

1. CDP-glycerol polyglycerophosphate glycerophosphotransferase
   N-Acetyl-beta-D-mannosaminyl-1,4-N-acetyl-D- glucosaminyldiphosphoundecaprenol + 45 CDPglycerol <-> 45 CMP + 45 proton + Prenol-45n teichoic acid  (cytosol)
   Genes: HGCM_RS17795 and unknown gene

2. D-alanine-polyphosphoribitol ligase
   45 D-alanine + 45 ATP + Prenol-45n teichoic acid -> 45 AMP + 45 Water + 45 Diphosphate + Prenol-45n teichoic acid-alanine substituted  (cytosol)

3. Teichoic acid D-alanine substituted export
   Peptidoglycan polymer (n-1 subunits) + Prenol-45n teichoic acid-alanine substituted <-> glycerol teichoic acid (n=45), linked, D-ala substituted + Undecaprenyl phosphate  (cytosol)
   Genes: HGCM_RS09695 and unknown gene

4. UDP-N-acetylglucosamine:undecaprenylphosphate N-acetylglucosamine -1-phosphate transferase, EC 2.7.8.33
   UDP-N-acetyl-alpha-D-glucosamine(2-) + Undecaprenyl phosphate -> UMP + Undecaprenyl diphospho N-acetyl-glucosamine  (cytosol)
   Genes: HGCM_RS00175

5. Minor teichoic acid synthesis (n=30)
   Water + 30 UDP-N-acetyl-D-galactosamine(2-) + 30 UDPglucose <-> minor teichoic acid (acetylgalactosamine glucose phosphate, n=30) + 30 UDP + 30 UMP  (cytosol)

6. phospho-N-acetylmuramoyl-pentapeptide-transferase (gamma-glutamate), EC 2.7.8.13
   UDP-N-acetylmuramoyl-L-alanyl-gamma-D-glutamyl-L-lysyl-D-alanyl-D-alanine + Undecaprenyl phosphate -> Undecaprenyl-diphospho-N-acetylmuramoyl-L-alanyl-gamma-D-glutamyl-L-lysyl-D-alanyl-D-alanine + UMP  (cytosol)
   Genes: HGCM_RS13860

7. phospho-N-acetylmuramoyl-pentapeptide-transferase (meso-2,6-diaminopimelate), EC 2.7.8.13
   Undecaprenyl phosphate + UDP-N-acetylmuramoyl-L-alanyl-D-glutamyl-meso-2,6-diaminopimeloyl-D-alanyl-D-alanine -> Undecaprenyl-diphospho-N-acetylmuramoyl-L-alanyl-D-glutamyl-meso-2,6-diaminopimeloyl-D-alanyl-D-alanine + UMP  (cytosol)
   Genes: HGCM_RS13860

8. UDP-N-acetylglucosamine-N-acetylmuramyl-(pentapeptide)pyrophosphoryl-undecaprenol N-acetylglucosamine transferase, EC 2.4.1.227
   UDP-N-acetyl-alpha-D-glucosamine(2-) + Undecaprenyl-diphospho-N-acetylmuramoyl-L-alanyl-D-glutamyl-meso-2,6-diaminopimeloyl-D-alanyl-D-alanine -> proton + Undecaprenyl-diphospho-N-acetylmuramoyl-(N-acetylglucosamine)-L-ala-D-glu-meso-2,6-diaminopimeloyl-D-ala-D-ala + UDP  (cytosol)

9. glutamine synthetase (uaagmda), EC 6.3.1.2
   ATP + Ammonium + Undecaprenyl-diphospho-N-acetylmuramoyl-(N-acetylglucosamine)-L-ala-D-glu-meso-2,6-diaminopimeloyl-D-ala-D-ala -> ADP + proton + hydrogenphosphate + Undecaprenyl-diphospho-N-acetylmuramoyl-(N-acetylglucosamine)-L-alanyl-D-glutaminyl-meso-2,6-diaminopimeloyl-D-alanyl-D-alanine  (cytosol)
   Genes: HGCM_RS11115 or HGCM_RS11035

10. Peptidoglycan subunit synthesis
   Peptidoglycan polymer (n-1 subunits) + proton + Undecaprenyl-diphospho-N-acetylmuramoyl-(N-acetylglucosamine)-L-ala-D-glu-meso-2,6-diaminopimeloyl-D-ala-D-ala -> Peptidoglycan polymer (n subunits) + Carbon dioxide + Undecaprenyl diphosphate  (cytosol)
   Genes: HGCM_RS02325 or HGCM_RS16775

11. undecaprenyl-diphosphatase, EC 3.6.1.27
   Water + Undecaprenyl diphosphate -> proton + hydrogenphosphate + Undecaprenyl phosphate  (cytosol)
   Genes: HGCM_RS13205

12. Teichoic acid glucose substituted export
   Peptidoglycan polymer (n-1 subunits) + Prenol-45n teichoic acid-glucose substituted <-> glycerol teichoic acid (n=45), linked, glucose substituted + Undecaprenyl phosphate  (cytosol)
   Genes: HGCM_RS09695 and unknown gene

13. Teichoic acid unsubstituted export
   Peptidoglycan polymer (n-1 subunits) + Prenol-45n teichoic acid <-> glycerol teichoic acid (n=45), linked, unsubstituted + Undecaprenyl phosphate  (cytosol)
   Genes: HGCM_RS09695 and unknown gene

14. Polyglycerol-phosphate alpha-glucosyltransferase
   Prenol-45n teichoic acid + 45 UDPglucose <-> 45 proton + Prenol-45n teichoic acid-glucose substituted + 45 UDP  (cytosol)

15. glucosamine-1-phosphate N-acetyltransferase, EC 2.3.1.157
   Acetyl-CoA + D-Glucosamine 1-phosphate -> N-Acetyl-D-glucosamine 1-phosphate + Coenzyme A + proton  (cytosol)
   Genes: HGCM_RS01155 and HGCM_RS01155

16. glutamine synthetase (uaaAgld), EC 6.3.1.2
   ATP + Ammonium + Undecaprenyl-diphospho-N-acetylmuramoyl-(N-acetylglucosamine)-L-alanyl-D-glutamyl-L-lysyl-D-alanyl-D-alanine -> ADP + proton + hydrogenphosphate + Undecaprenyl-diphospho-N-acetylmuramoyl-(N-acetylglucosamine)-L-alanyl-D-glutaminyl-L-lysyl-D-alanyl-D-alanine  (cytosol)
   Genes: HGCM_RS11035 or HGCM_RS11115

17. glutamine synthetase (uaaGgla), EC 6.3.1.2
   ATP + Ammonium + Undecaprenyl-diphospho-N-acetylmuramoyl-(N-acetylglucosamine)-L-alanyl-gamma-D-glutamyl-L-lysyl-D-alanyl-D-alanine -> ADP + proton + hydrogenphosphate + Undecaprenyl-diphospho-N-acetylmuramoyl-(N-acetylglucosamine)-L-alanyl-D-isoglutaminyl-L-lysyl-D-alanyl-D-alanine  (cytosol)
   Genes: HGCM_RS11115 or HGCM_RS11035

18. isoheptadecanoyl-UDP-glucosyltransferase (monoglucosyl)
   1,2-Diisoheptadecanoyl-sn-glycerol + UDPglucose <-> proton + Monoglucosyl-1,2 diisoheptadecanoylglycerol + UDP  (cytosol)

19. isoheptadecanoyl-UDP-glucosyltransferase (diglucosyl)
   Monoglucosyl-1,2 diisoheptadecanoylglycerol + UDPglucose <-> Diglucosyl-1,2 diisoheptadecanoylglycerol + proton + UDP  (cytosol)

20. isoheptadecanoyl-lipoteichoic acid synthesis (n=24), linked, unsubstituted, EC 2.7.8.12
   24 CDPglycerol + Diglucosyl-1,2 diisoheptadecanoylglycerol <-> 24 CMP + 24 proton + Isoheptadecanoyllipoteichoic acid (n=24), linked, unsubstituted  (cytosol)
   Genes: HGCM_RS17795

21. Isoheptadecanoyl-lipoteichoic acid synthesis n=24 linked glucose substituted
   Isoheptadecanoyllipoteichoic acid (n=24), linked, unsubstituted + 24 UDPglucose <-> 24 proton + Isoheptadecanoyllipoteichoic acid (n=24), linked, glucose substituted + 24 UDP  (cytosol)

22. Isoheptadecanoyl-lipoteichoic acid synthesis n=24 unlinked D-alanine substituted
   24 D-alanine + 24 ATP + Isoheptadecanoyllipoteichoic acid (n=24), linked, unsubstituted -> 24 AMP + 24 Water + Isoheptadecanoyllipoteichoic acid (n=24), linked, D-alanine substituted + 24 Diphosphate  (cytosol)

23. isoheptadecanoyl-lipoteichoic acid synthesis (n=24), linked, N-acetylglucosamine substituted, EC 2.7.8.-
   Isoheptadecanoyllipoteichoic acid (n=24), linked, unsubstituted + 24 UDP-N-acetyl-alpha-D-glucosamine(2-) <-> 24 proton + Isoheptadecanoyllipoteichoic acid (n=24), linked, N-acetyl-D-glucosamine + 24 UDP  (cytosol)
   Genes: HGCM_RS00175

24. phosphoglucosamine mutase, EC 5.4.2.10
   D-Glucosamine 1-phosphate <-> D-Glucosamine 6-phosphate  (cytosol)
   Genes: HGCM_RS08190

25. Stearoyl-UDP-glucosyltransferase monoglucosyl
   1,2-Diacyl-sn-glycerol (dioctadecanoyl, n-C18:0) + UDPglucose -> proton + Monoglucosyl-1,2 distearoylglycerol + UDP  (cytosol)

26. Stearoyl-UDP-glucosyltransferase diglucosyl
   Monoglucosyl-1,2 distearoylglycerol + UDPglucose -> Diglucosyl-1,2 distearoylglycerol + proton + UDP  (cytosol)

27. stearoyl-lipoteichoic acid synthesis (n=24), linked, unsubstituted, EC 2.7.8.12
   24 CDPglycerol + Diglucosyl-1,2 distearoylglycerol <-> 24 CMP + 24 proton + Stearoyllipoteichoic acid (n=24), linked, unsubstituted  (cytosol)
   Genes: HGCM_RS17795

28. Stearoyl-lipoteichoic acsd synthesis n=24 linked glucose substituted
   Stearoyllipoteichoic acid (n=24), linked, unsubstituted + 24 UDPglucose <-> 24 proton + Stearoyllipoteichoic acid (n=24), linked, glucose substituted + 24 UDP  (cytosol)

29. Stearoyl-lipoteichoic acid synthesis n=24 unlinked D-alanine substituted
   24 D-alanine + 24 ATP + Stearoyllipoteichoic acid (n=24), linked, unsubstituted -> 24 AMP + 24 Water + 24 Diphosphate + Stearoyllipoteichoic acid (n=24), linked, D-alanine substituted  (cytosol)

30. stearoyl-lipoteichoic acid synthesis (n=24), linked, N-acetylglucosamine substituted, EC 2.7.8.-
   Stearoyllipoteichoic acid (n=24), linked, unsubstituted + 24 UDP-N-acetyl-alpha-D-glucosamine(2-) <-> 24 proton + Stearoyllipoteichoic acid (n=24), linked, N-acetyl-D-glucosamine + 24 UDP  (cytosol)
   Genes: HGCM_RS00175

31. DTDP-4-Dehydrorhamnose 3, 5-Epimerase, EC 5.1.3.13
   dTDP-4-dehydro-6-deoxy-alpha-D-glucose(2-) -> dTDP-4-dehydro-6-deoxy-L-mannose(2-)  (cytosol)
   Genes: HGCM_RS09700

32. myristoyl-lipoteichoic acid synthesis (n=24), linked, unsubstituted, EC 2.7.8.12
   24 CDPglycerol + Diglucosyl-1,2 dimyristoylglycerol <-> 24 CMP + 24 proton + Myristoyllipoteichoic acid (n=24), linked, unsubstituted  (cytosol)
   Genes: HGCM_RS17795

33. myristoyl-lipoteichoic acid synthesis (n=24), linked, N-acetylglucosamine substituted, EC 2.7.8.-
   Myristoyllipoteichoic acid (n=24), linked, unsubstituted + 24 UDP-N-acetyl-alpha-D-glucosamine(2-) <-> 24 proton + Myristoyllipoteichoic acid (n=24), linked, N-acetyl-D-glucosamine + 24 UDP  (cytosol)
   Genes: HGCM_RS00175

34. palmitoyl-lipoteichoic acid synthesis (n=24), linked, unsubstituted, EC 2.7.8.12
   24 CDPglycerol + Diglucosyl-1,2 dipalmitoylglycerol <-> 24 CMP + 24 proton + Palmitoyllipoteichoic acid (n=24), linked, unsubstituted  (cytosol)
   Genes: HGCM_RS17795

35. palmitoyl-lipoteichoic acid synthesis (n=24), linked, N-acetylglucosamine substituted, EC 2.7.8.-
   Palmitoyllipoteichoic acid (n=24), linked, unsubstituted + 24 UDP-N-acetyl-alpha-D-glucosamine(2-) <-> 24 proton + Palmitoyllipoteichoic acid (n=24), linked, N-acetyl-D-glucosamine + 24 UDP  (cytosol)
   Genes: HGCM_RS00175

36. anteisopentadecanoyl-lipoteichoic acid synthesis (n=24), linked, unsubstituted, EC 2.7.8.12
   24 CDPglycerol + Diglucosyl-1,2 dianteisopentadecanoylglycerol <-> Anteisopentadecanoyllipoteichoic acid (n=24), linked, unsubstituted + 24 CMP + 24 proton  (cytosol)
   Genes: HGCM_RS17795

37. anteisopentadecanoyl-lipoteichoic acid synthesis (n=24), linked, N-acetylglucosamine substituted, EC 2.7.8.-
   Anteisopentadecanoyllipoteichoic acid (n=24), linked, unsubstituted + 24 UDP-N-acetyl-alpha-D-glucosamine(2-) <-> Anteisopentadecanoyllipoteichoic acid (n=24), linked, N-acetyl-D-glucosamine + 24 proton + 24 UDP  (cytosol)
   Genes: HGCM_RS00175

38. anteisoheptadecanoyl-lipoteichoic acid synthesis (n=24), linked, unsubstituted, EC 2.7.8.12
   24 CDPglycerol + Diglucosyl-1,2 dianteisoheptadecanoylglycerol <-> Anteisoheptadecanoyllipoteichoic acid (n=24), linked, unsubstituted + 24 CMP + 24 proton  (cytosol)
   Genes: HGCM_RS17795

39. Anteisoheptadecanoyl-lipoteichoic acid synthesis n=24 linked glucose substituted
   Anteisoheptadecanoyllipoteichoic acid (n=24), linked, unsubstituted + 24 UDPglucose <-> Anteisoheptadecanoyllipoteichoic acid (n=24), linked, glucose substituted + 24 proton + 24 UDP  (cytosol)

40. Anteisoheptadecanoyl-lipoteichoic acid synthesis n=24 unlinked D-alanine substituted
   Anteisoheptadecanoyllipoteichoic acid (n=24), linked, unsubstituted + 24 D-alanine + 24 ATP -> Anteisoheptadecanoyllipoteichoic acid (n=24), linked, D-alanine substituted + 24 AMP + 24 Water + 24 Diphosphate  (cytosol)

41. anteisoheptadecanoyl-lipoteichoic acid synthesis (n=24), linked, N-acetylglucosamine substituted, EC 2.7.8.-
   Anteisoheptadecanoyllipoteichoic acid (n=24), linked, unsubstituted + 24 UDP-N-acetyl-alpha-D-glucosamine(2-) <-> Anteisoheptadecanoyllipoteichoic acid (n=24), linked, N-acetyl-D-glucosamine + 24 proton + 24 UDP  (cytosol)
   Genes: HGCM_RS00175

42. isotetradecanoyl-lipoteichoic acid synthesis (n=24), linked, unsubstituted, EC 2.7.8.12
   24 CDPglycerol + Diglucosyl-1,2 diisotetradecanoylglycerol <-> 24 CMP + 24 proton + Isotetradecanoyllipoteichoic acid (n=24), linked, unsubstituted  (cytosol)
   Genes: HGCM_RS17795

43. isotetradecanoyl-lipoteichoic acid synthesis (n=24), linked, N-acetylglucosamine substituted, EC 2.7.8.-
   Isotetradecanoyllipoteichoic acid (n=24), linked, unsubstituted + 24 UDP-N-acetyl-alpha-D-glucosamine(2-) <-> 24 proton + Isotetradecanoyllipoteichoic acid (n=24), linked, N-acetyl-D-glucosamine + 24 UDP  (cytosol)
   Genes: HGCM_RS00175

44. isopentadecanoyl-lipoteichoic acid synthesis (n=24), linked, unsubstituted, EC 2.7.8.12
   24 CDPglycerol + Diglucosyl-1,2 diisopentadecanoylglycerol <-> 24 CMP + 24 proton + Isopentadecanoyllipoteichoic acid (n=24), linked, unsubstituted  (cytosol)
   Genes: HGCM_RS17795

45. isopentadecanoyl-lipoteichoic acid synthesis (n=24), linked, N-acetylglucosamine substituted, EC 2.7.8.-
   Isopentadecanoyllipoteichoic acid (n=24), linked, unsubstituted + 24 UDP-N-acetyl-alpha-D-glucosamine(2-) <-> 24 proton + Isopentadecanoyllipoteichoic acid (n=24), linked, N-acetyl-D-glucosamine + 24 UDP  (cytosol)
   Genes: HGCM_RS00175

46. isohexadecanoyl-lipoteichoic acid synthesis (n=24), linked, unsubstituted, EC 2.7.8.12
   24 CDPglycerol + Diglucosyl-1,2 diisohexadecanoylglycerol <-> 24 CMP + 24 proton + Isohexadecanoyllipoteichoic acid (n=24), linked, unsubstituted  (cytosol)
   Genes: HGCM_RS17795

47. isohexadecanoyl-lipoteichoic acid synthesis (n=24), linked, N-acetylglucosamine substituted, EC 2.7.8.-
   Isohexadecanoyllipoteichoic acid (n=24), linked, unsubstituted + 24 UDP-N-acetyl-alpha-D-glucosamine(2-) <-> 24 proton + Isohexadecanoyllipoteichoic acid (n=24), linked, N-acetyl-D-glucosamine + 24 UDP  (cytosol)
   Genes: HGCM_RS00175

48. UDP-N-acetylenolpyruvoylglucosamine reductase, EC 1.1.1.158
   proton + Nicotinamide adenine dinucleotide phosphate - reduced + UDP-N-acetyl-3-O-(1-carboxyvinyl)-D-glucosamine -> Nicotinamide adenine dinucleotide phosphate + UDP-N-acetylmuramate  (cytosol)
   Genes: HGCM_RS00810

49. UDP-N-acetylmuramoyl-L-alanine synthetase, EC 6.3.2.8
   L-alanine + ATP + UDP-N-acetylmuramate -> ADP + proton + hydrogenphosphate + UDP-N-acetylmuramoyl-L-alanine  (cytosol)

50. UDP-N-acetylmuramoyl-L-alanyl-D-glutamate synthetase, EC 6.3.2.9
   ATP + D-Glutamate + UDP-N-acetylmuramoyl-L-alanine -> ADP + proton + hydrogenphosphate + UDP-N-acetylmuramoyl-L-alanyl-D-glutamate  (cytosol)
   Genes: HGCM_RS13855

51. UDP-N-acetylmuramoyl-L-alanyl-D-glutamyl-meso-2,6-diaminopimelate synthetase, EC 6.3.2.13
   meso-2,6-Diaminoheptanedioate + ATP + UDP-N-acetylmuramoyl-L-alanyl-D-glutamate -> ADP + proton + hydrogenphosphate + UDP-N-acetylmuramoyl-L-alanyl-D-gamma-glutamyl-meso-2,6-diaminopimelate  (cytosol)
   Genes: HGCM_RS13870

52. UDP-N-acetylmuramoyl-L-alanyl-D-glutamyl-meso-2,6-diaminopimeloyl-D-alanyl-D-alanine synthetase, EC 6.3.2.15
   D-Alanyl-D-alanine + ATP + UDP-N-acetylmuramoyl-L-alanyl-D-gamma-glutamyl-meso-2,6-diaminopimelate -> ADP + proton + hydrogenphosphate + UDP-N-acetylmuramoyl-L-alanyl-D-glutamyl-meso-2,6-diaminopimeloyl-D-alanyl-D-alanine  (cytosol)

53. Undecaprenyl diphosphate synthase, EC 2.5.1.31
   Farnesyl diphosphate + 8 Isopentenyl diphosphate -> 8 Diphosphate + Undecaprenyl diphosphate  (cytosol)

Genes: HGCM_RS00175, HGCM_RS17795, HGCM_RS01155, HGCM_RS11035, HGCM_RS11115, HGCM_RS13860, HGCM_RS02325, HGCM_RS16775, HGCM_RS08190, HGCM_RS09700, HGCM_RS09695, HGCM_RS13870, HGCM_RS13855, HGCM_RS00810, HGCM_RS13205